Cardiolipin Biosynthesis CL(14:0/18:2(9Z,12Z)/16:1(9Z)/22:5(7Z,10Z,13Z,16Z,19Z)) (SMP0630385)

Organism: Rattus norvegicus
Category: Metabolite Pathway / Metabolic
Propagated by homology from SMP0201135

Summary
Cardiolipin (CL) is an important component of the inner mitochondrial membrane where it constitutes about 20% of the total lipid composition. It is essential for the optimal function of numerous enzymes that are involved in mitochondrial energy metabolism (Wikipedia). Cardiolipin biosynthesis occurs mainly in the mitochondria, but there also exists an alternative synthesis route for CDP-diacylglycerol that takes place in the endoplasmic reticulum. This second route may supplement this pathway. All membrane-localized enzymes are coloured dark green in the image. First, dihydroxyacetone phosphate (or glycerone phosphate) from glycolysis is used by the cytosolic enzyme glycerol-3-phosphate dehydrogenase [NAD(+)] to synthesize sn-glycerol 3-phosphate. Second, the mitochondrial outer membrane enzyme glycerol-3-phosphate acyltransferase esterifies an acyl-group to the sn-1 position of sn-glycerol 3-phosphate to form 1-acyl-sn-glycerol 3-phosphate (lysophosphatidic acid or LPA). Third, the enzyme 1-acyl-sn-glycerol-3-phosphate acyltransferase converts LPA into phosphatidic acid (PA or 1,2-diacyl-sn-glycerol 3-phosphate) by esterifying an acyl-group to the sn-2 position of the glycerol backbone. PA is then transferred to the inner mitochondrial membrane to continue cardiolipin synthesis. Fourth, magnesium-dependent phosphatidate cytidylyltransferase catalyzes the conversion of PA into CDP-diacylglycerol. Fifth, CDP-diacylglycerol--glycerol-3-phosphate 3-phosphatidyltransferase synthesizes phosphatidylglycerophosphate (PGP). Sixth, phosphatidylglycerophosphatase and protein-tyrosine phosphatase dephosphorylates PGP to form phosphatidylglycerol (PG). Last, cardiolipin synthase catalyzes the synthesis of cardiolipin by transferring a phosphatidyl group from a second CDP-diacylglycerol to PG. It requires a divalent metal cation cofactor.

References
PMID 15057822, PMID 22673903, PMID 15489334, PMID 15632090